2702.477 (emmamglass/Gardnerella-Interactions), a genome-scale metabolic model of Gardnerella vaginalis: subsystems with one or two reactions
The model file names no subsystems; reactions are grouped by the subsystem or pathway that their identifiers have in BiGG, VMH, KEGG or MetaCyc, so a group may be only a fragment of its pathway.
The model names genes by KEGG entries, such as gvh:HMPREF9231_0348. These are probably homologs, not this organism's own genes.

1. Cytosol Aminopeptidase, EC 3.4.11.1, 3.4.11.2, 3.4.11.23
   R-S-Cysteinylglycine + H2O ⇌ Glycine + R-S-Alanine  (cytosol)
   Genes: gvh:HMPREF9231_0348
2. L-cysteinylglycine dipeptidase, EC 3.4.11.1, 3.4.11.2, 3.4.11.23
   Cys-Gly + H2O ⇌ L-Cysteine + Glycine  (cytosol)
   Genes: gvh:HMPREF9231_0348
Subsystem: Glutathione metabolism

1. 3-Ketolactose Hydrolase, EC 3.2.1.23
   3-Ketolactose + H2O ⇌ beta-D-Glucose + 3-Keto-beta-D-galactose  (cytosol)
   Genes: alus:STSP2_02529 or gvh:HMPREF9231_1385
Subsystem: lactose degradation II

1. Udp-N-Acetylmuramoyl-L-Alanyl-D-Glutamate:(L)-Meso-2,6-Diaminoheptanedioate Gamma-Ligase (Adp-Forming), EC 6.3.2.13
   meso-2,6-Diaminopimelate + UDP-N-acetylmuramoyl-L-alanyl-D-glutamate + ATP → UDP-N-acetylmuramoyl-L-alanyl-D-gamma-glutamyl-meso-2-6-diaminopimelate + ADP + Phosphate + H+  (cytosol)
   Genes: bad:BAD_1085 or sanw:G7063_06460 or smur:BWP33_05770 or blo:BL1356
2. UDP-N-acetylmuramoyl-L-alanyl-D-glutamyl-meso-2,6-diaminopimeloyl-D-alanyl-D-alanine synthetase, EC 6.3.2.10, 6.3.2.15
   Ala-Ala + ATP + UDP-N-acetylmuramoyl-L-alanyl-D-gamma-glutamyl-meso-2-6-diaminopimelate ⇌ UDP-N-acetylmuramoyl-L-alanyl-D-glutamyl-6-carboxy-L-lysyl-D-alanyl- D-alanine + ADP + Phosphate + H+  (cytosol)
   Genes: gvh:HMPREF9231_1087
Subsystem: Lysine biosynthesis

1. Glu-Trna(Gln):L-Glutamine Amido-Ligase(Adp-Forming), EC 6.3.5.7
   Glu-tRNA(Gln) + H2O + ATP + L-Glutamine ⇌ Gln-tRNA(Gln) + ADP + Phosphate + L-Glutamate + H+  (cytosol)
   Genes: gvg:HMPREF0421_20063 or nac:AQV86_03005 or gvg:HMPREF0421_20065 or gvg:HMPREF0421_20064
2. Asp-tRNA(Asn):L-glutamine amido-ligase (ADP-forming), EC 6.3.5.6
   Asn-tRNA(Asn) + ADP + Phosphate + L-Glutamate + 2 H+ ⇌ Asp-tRNA(Asn) + H2O + ATP + L-Glutamine  (cytosol)
   Genes: gvg:HMPREF0421_20063 or nac:AQV86_03005 or gvg:HMPREF0421_20065 or gvg:HMPREF0421_20064
Subsystem: Aminoacyl-tRNA biosynthesis

1. Beta-D-Glucosyl-2-Coumarinate Glucohydrolase, EC 3.2.1.21
   beta-D-Glucosyl-2-coumarinate + H2O ⇌ 2-Coumarinate + beta-D-Glucose  (cytosol)
   Genes: now:GBF35_11770
Subsystem: Phenylpropanoid biosynthesis

1. Di-Trans,Poly-Cis-Decaprenyl-Diphosphate:Isopentenyl-Diphosphate, EC 2.5.1.31
   7 Isopentenyldiphosphate + trans,trans,cis-Geranylgeranyl diphosphate → 7 PPi + 7 H+ + Bactoprenyl diphosphate  (cytosol)
   Genes: gva:HMPREF0424_0451
Subsystem: Terpenoid backbone biosynthesis

1. N-Acetyl-D-galactosaminyl-(N-acetylneuraminyl)-D-galactosyl-D- glucosylceramide N-acetylhexosaminohydrolase, EC 3.2.1.52
   GM2 + H2O ⇌ N-Acetyl-beta-D-galactosamine + GM3  (cytosol)
   Genes: gdj:Gdia_1396 or air:NCTC12972_01135
Subsystem: Glycosphingolipid biosynthesis - ganglio series

1. Thiamine Pyrophosphokinase, EC 2.7.6.2
   Thiamin + ATP ⇌ TPP + AMP + H+  (cytosol)
   Genes: gva:HMPREF0424_0473 or gvg:HMPREF0421_21167
Subsystem: Thiamine metabolism

1. GDPmannose:dolichyl-phosphate O-beta-D-mannosyltransferase, EC 2.4.1.83
   GDP-mannose + Dolichyl phosphate + H+ ⇌ Dolichyl phosphate D-mannose + GDP  (cytosol)
   Genes: mag:amb1082
Subsystem: N-Glycan biosynthesis

1. Complex_II, EC 1.3.5.1
   Succinate + Q ⇌ Fumarate + QH2  (cytosol)
   Genes: gva:HMPREF0424_0867
2. Fumarate Hydratase, EC 4.2.1.2
   L-Malate ⇌ H2O + Fumarate  (cytosol)
   Genes: ccv:CCV52592_0433
Subsystem: Citrate cycle (TCA cycle)

1. S-Methyl-5'-Thioadenosine Amidohydrolase, EC 3.5.4.31
   5-Methylthioadenosine + H2O + H+ ⇌ 5'-Deoxy-5'-methylthioinosine + NH3  (cytosol)
   Genes: ddl:Desdi_2652
Subsystem: S-methyl-5'-thioadenosine degradation III

1. 2-Oxobutanoate formate lyase, EC 2.3.1.-, 2.3.1.54
   2-Oxobutyrate + CoA ⇌ Formate + Propionyl-CoA  (cytosol)
   Genes: gva:HMPREF0424_0886
2. Malonyl-Coa:Pyruvate Carboxytransferase, EC 2.1.3.1
   Pyruvate + Malonyl-CoA ⇌ Acetyl-CoA + Oxaloacetate  (cytosol)
Subsystem: Propanoate metabolism

1. Adenylyl-Molybdopterin:Molybdate Molybdate Transferase (Amp-Forming), EC 2.10.1.1
   Molybdate + 5'-O-{[({[(5aR,8R,9aR)-2-amino-4-oxo-6-sulfanyl-7-sulfido-3,5,5a,8,9a,10-hexahydro-4H-pyrano[3,2-g]pteridin-8-yl]methoxy}phosphinato)oxy]phosphinato}adenosine + H+ ⇌ Mo-molybdopterin + H2O + AMP  (cytosol)
   Genes: aai:AARI_04680 or iva:Isova_2221
Subsystem: molybdenum cofactor biosynthesis

1. 4-Glutathionyl Cyclophosphamide Hydrolase, EC 2.5.1.18
   Aldophosphamide + GSH ⇌ 4-Glutathionyl cyclophosphamide + H2O  (cytosol)
   Genes: abs:AZOBR_p1130155
Subsystem: Drug metabolism - cytochrome P450

1. Sedoheptulose 1,7-Bisphosphate D-Glyceraldehyde-3-Phosphate-Lyase, EC 4.1.2.-, 4.1.2.13
   D-Erythrose4-phosphate + Glycerone-phosphate ⇌ Sedoheptulose 1,7-bisphosphate  (cytosol)
   Genes: gvg:HMPREF0421_20056
Subsystem: Carbon fixation in photosynthetic organisms

1. reduced ferredoxin:dinitrogen oxidoreductase (ATP-hydrolysing), EC 1.18.6.1
   N2 + 16 H2O + 16 ATP + 8 Reducedferredoxin ⇌ H2 + 16 ADP + 16 Phosphate + 2 NH3 + 6 H+ + 8 Oxidizedferredoxin  (cytosol)
   Genes: con:TQ29_04800
2. ATP:carbamate phosphotransferase, EC 2.7.2.2
   Carbamate + ATP ⇌ ADP + Carbamoylphosphate  (cytosol)
   Genes: haxi:HAALTHF_04080n
Subsystem: Nitrogen metabolism

1. O3-Acetyl-L-serine acetate-lyase (adding hydrogen sulfide), EC 2.5.1.47
   O-Acetyl-L-serine + Selenide ⇌ Selenocysteine + Acetate  (cytosol)
   Genes: pfla:Pflav_073950
Subsystem: superpathway of seleno-compound metabolism

1. 10-Formyltetrahydrofolate:L-methionyl-tRNA N-formyltransferase, EC 2.1.2.9
   L-Methionyl-tRNA + 10-Formyltetrahydrofolate ⇌ N-Formylmethionyl-tRNA + H+ + Tetrahydrofolate  (cytosol)
   Genes: tmr:Tmar_0918
2. N2-Formyl-N1-(5-phospho-D-ribosyl)glycinamide formyltransferase, EC 2.1.2.2
   2 H+ + Tetrahydrofolate + N-Formyl-GAR ⇌ 5-10-Methenyltetrahydrofolate + GAR + H2O  (cytosol)
   Genes: gva:HMPREF0424_1029
Subsystem: One carbon pool by folate

1. Carbonic acid hydro-lyase, EC 4.2.1.1
   H+ + H2CO3 ⇌ H2O + CO2  (cytosol)
   Genes: gvg:HMPREF0421_20156
Subsystem: cyanate degradation

1. ALAR, EC 5.1.1.1
   L-Alanine ⇌ D-Alanine  (cytosol)
   Genes: gva:HMPREF0424_1052 or ain:Acin_1813
Subsystem: D-Alanine metabolism

1. Biotin:CoA ligase (AMP-forming), EC 6.2.1.11, 6.3.4.10, 6.3.4.11
   BIOT + ATP → Biotinyl-5-AMP + PPi  (cytosol)
   Genes: gvg:HMPREF0421_20364 or dga:DEGR_01000
2. Biotinyl-5'-AMP:apo-[carboxylase] ligase (AMP-forming), EC 6.3.4.10, 6.3.4.11, 6.3.4.15
   Apo-[carboxylase] + Biotinyl-5-AMP ⇌ AMP + 2 H+ + Holo-[carboxylase]  (cytosol)
   Genes: gvg:HMPREF0421_20364 or dga:DEGR_01000
Subsystem: Biotin metabolism

1. Udp-N-Acetyl-D-Glucosamine:Undecaprenyl-Phosphate N-Acetyl-D-Glucosamine Phosphotransferase, EC 2.7.8.33
   UDP-N-acetylglucosamine + Undecaprenylphosphate ⇌ Undecaprenyl diphospho N-acetyl-glucosamine + UMP  (cytosol)
   Genes: gva:HMPREF0424_1083
Subsystem: enterobacterial common antigen biosynthesis

1. Acrylamidase, EC 3.5.1.4
   Acrylamide + H2O → Acrylate + NH3  (cytosol)
   Genes: lagg:B0E33_10030
Subsystem: Styrene degradation

1. Indole Acetamide Hydrolase, EC 3.5.1.4
   Indole-3-acetamide + H2O → Indoleacetate + NH3  (cytosol)
   Genes: lagg:B0E33_10030
Subsystem: Tryptophan metabolism

1. Phosphoenolpyruvate:glycerone phosphotransferase, EC 2.7.1.121
   Glycerone + Phosphoenolpyruvate → Pyruvate + Glycerone-phosphate  (cytosol)
   Genes: labt:FIU93_29430
Subsystem: glycerol degradation V

1. Tyrosine Transaminase, EC 2.6.1.1, 2.6.1.5, 2.6.1.57
   L-Tyrosine + 2-Oxoglutarate ⇌ L-Glutamate + p-hydroxyphenylpyruvate  (cytosol)
   Genes: gvh:HMPREF9231_0222
Subsystem: Ubiquinone and other terpenoid-quinone biosynthesis

1. 5-Amino-2-oxopentanoate:2-oxoglutarate aminotransferase, EC 2.6.1.9
   imidazole acetol-phosphate + L-Glutamate ⇌ L-histidinol-phosphate + 2-Oxoglutarate  (cytosol)
   Genes: gvh:HMPREF9231_0222
Subsystem: Histidine metabolism

1. Alcohol:Nad+ Oxidoreductase, EC 1.1.1.1
   (2-Naphthyl)methanol + NAD ⇌ 2-Naphthaldehyde + NADH + H+  (cytosol)
   Genes: gvg:HMPREF0421_21285
2. 1-Hydroxymethylnaphthalene:Nad+ Oxidoreductase, EC 1.1.1.1
   1-Naphthalenemethanol + NAD ⇌ 1-Naphthaldehyde + NADH + H+  (cytosol)
   Genes: gvg:HMPREF0421_21285
Subsystem: Naphthalene degradation

1. primary_alcohol:NAD+ oxidoreductase, EC 1.1.1.1, 1.1.1.71
   1-Alcohol + NAD ⇌ RCHO + NADH + H+  (cytosol)
   Genes: gvg:HMPREF0421_21285
2. Palmitaldehyde:NAD+ oxidoreductase, EC 1.2.1.48
   Hexadecanal + H2O + NAD ⇌ NADH + 2 H+ + Palmitate  (cytosol)
Subsystem: Fatty Acid Degradation

1. butanal dehydrogenase, EC 1.2.1.10, 1.2.1.57, 1.2.1.87
   Butanal + NAD + CoA ⇌ Butyryl-CoA + NADH + H+  (cytosol)
   Genes: gvg:HMPREF0421_21285
Subsystem: Butanoate metabolism

1. ATP:NADH 2'-phosphotransferase, EC 2.7.1.86
   ATP + NADH ⇌ NADPH + ADP + H+  (cytosol)
Subsystem: NAD/NADH phosphorylation and dephosphorylation

1. RXN-11899, EC 1.13.11.-
   Resveratrol + O2 → p-Hydroxybenzaldehyde + Protocatechualdehyde  (cytosol)
Subsystem: resveratrol degradation

1. RXN-11126
   2 N5-formyl-N5-hydroxy-L-ornithine + L-Lysine + L-2,4-Diaminobutyrate + L-Glutamate + L-Arginine + 2 L-Serine + L-Tyrosine + 2 L-Threonine ⇌ ferribactin + 12 H2O  (cytosol)
2. rxn42091_c
   11 ATP + L-Glutamate + L-Lysine + L-Arginine + 2 L-Serine + L-Tyrosine + 2 L-Threonine + L-2,4-Diaminobutyrate + 2 N5-formyl-N5-hydroxy-L-ornithine ⇌ H2O + 11 PPi + 11 AMP + 22 H+ + ferribactin  (cytosol)
Subsystem: pyoverdine I biosynthesis

1. rxn46555_c
   Cellotetraose + 3 H2O ⇌ 4 D-Glucose  (cytosol)
Subsystem: cellulose degradation I (cellulosome)

1. Udp-N-Acetyl-D-Mannosamine:N-Acetyl-Beta-D-Glucosaminyldiphosphoundecaprenol Beta-1,4-N-Acetylmannosaminyltransferase, EC 2.4.1.187
   Undecaprenyl diphospho N-acetyl-glucosamine + UDP-N-acetyl-D-mannosamine ⇌ N-Acetyl-beta-D-mannosaminyl-1,4-N-acetyl-D- glucosaminyldiphosphoundecaprenol + UDP  (cytosol)
Subsystem: poly(ribitol phosphate) wall teichoic acid biosynthesis I (B. subtilis)

1. R09996
   2 NO ⇌ O2 + N2  (cytosol)
Subsystem: nitrite-dependent anaerobic methane oxidation

1. Malonyl-CoA:4-coumaroyl-CoA malonyltransferase (cyclizing), EC 2.3.1.95
   4-Coumaroyl-CoA + 3 H+ + 3 Malonyl-CoA → Resveratrol + 4 CoA + 4 CO2  (cytosol)
Subsystem: Stilbenoid, diarylheptanoid and gingerol biosynthesis

1. L-Citrulline N5-carbamoyldihydrolase, EC 3.5.1.20
   H2O + 2 H+ + Citrulline ⇌ CO2 + NH3 + Ornithine  (cytosol)
Subsystem: L-proline biosynthesis II (from arginine)

1. rxn41427_c, EC 2.8.1.m
   3 H+ + H2S + L-Aspartate4-semialdehyde + 2 Reduced-ferredoxins ⇌ H2O + Homocysteine + 2 Oxidized-ferredoxins  (cytosol)
Subsystem: L-methionine biosynthesis IV (archaea)

1. 3-Aminopropanoate:2-oxoglutarate aminotransferase, EC 2.6.1.19, 2.6.1.55
   2-Oxoglutarate + beta-Alanine ⇌ L-Glutamate + 3-Oxopropanoate  (cytosol)
2. 3-Oxopropanoate:NAD+ oxidoreductase, EC 1.2.1.15
   H2O + NAD + 3-Oxopropanoate ⇌ NADH + 2 H+ + Malonate  (cytosol)
Subsystem: beta-Alanine metabolism

1. 3,4-Dihydroxybenzoate Carboxy-Lyase (Catechol-Forming), EC 4.1.1.63
   Protocatechuate + H+ → Catechol + CO2  (cytosol)
Subsystem: Benzoate degradation

1. Reduced Flavodoxin:Dinitrogen Oxidoreductase (Atp-Hydrolysing), EC 1.19.6.1
   H2O + ATP + 7 H+ + N2 + 6 Reduced-flavodoxins ⇌ ADP + Phosphate + 2 NH3 + 6 Oxidized-flavodoxins  (cytosol)
2. rxn46323_c, EC 1.19.6.1
   16 H2O + 16 ATP + N2 + 4 Reduced-flavodoxins ⇌ 16 ADP + 16 Phosphate + 2 NH3 + 6 H+ + H2 + 4 Oxidized-flavodoxins  (cytosol)
Subsystem: nitrogen fixation II (flavodoxin)

1. rxn44831_c, EC 2.7.1.221
   ATP + N-Acetylmuramate ⇌ 2-acetamido-3-O-[(1R)-1-carboxylatoethyl]-2-deoxy-1-O-phosphonato-alpha-D-glucopyranose + ADP + H+  (cytosol)
2. rxn45052_c, EC 2.7.7.99
   2-acetamido-3-O-[(1R)-1-carboxylatoethyl]-2-deoxy-1-O-phosphonato-alpha-D-glucopyranose + UDP ⇌ Phosphate + UDP-MurNAc  (cytosol)
Subsystem: anhydromuropeptides recycling II

1. 4-hydroxybenzaldehyde:NAD+ oxidoreductase, EC 1.2.1.28, 1.2.1.64
   p-Hydroxybenzaldehyde + H2O + NAD ⇌ NADH + 2 H+ + 4-Hydroxybenzoate  (cytosol)
Subsystem: Toluene degradation

1. bifurcating [FeFe] hydrogenase, EC 1.12.1.4
   NAD + 2 H2 + 2 Oxidized-ferredoxins ⇌ NADH + 3 H+ + 2 Reduced-ferredoxins  (cytosol)
Subsystem: hydrogen production I

1. nitrate transport in via nitrite antiport
   Nitrite [extracellular] + Nitrate [extracellular] ⇌ Nitrite [cytosol] + Nitrate [cytosol]
Subsystem: nitrate reduction I (denitrification)

1. Malonyl-CoA:4-Coumaroyl-CoA malonyltransferase(cyclizing), EC 2.3.1.74
   2 H+ + 3 Malonyl-CoA + 4-Coumaroyl-CoA → Isosalipurpol + 4 CoA + 3 CO2  (cytosol)
Subsystem: Flavonoid biosynthesis

1. D-Ala-D-Ala dipeptidase, EC 3.4.13.22, 3.4.17.14
   H2O + Ala-Ala ⇌ 2 D-Alanine  (cytosol)
Subsystem: vancomycin resistance I

1. Stearoyl-Coa Hydrolase, EC 3.1.2.2
   H2O + strcoa → CoA + H+ + ocdca  (cytosol)
Subsystem: Biosynthesis of unsaturated fatty acids

1. Anthranilate Hydroxylase, EC 1.14.12.1
   O2 + 3 H+ + Anthranilate + NADH-P-OR-NOP ⇌ CO2 + NH3 + Catechol + NAD(P)+  (cytosol)
Subsystem: indole-3-acetate degradation

1. RXN-2802
   2 H2O + Acetyl-CoA → CoA + Glyoxalate + 5 H+  (cytosol)
Subsystem: formaldehyde assimilation I (serine pathway)

1. NITROGENASE-RXN, EC 1.18.6.1
   16 H2O + 16 ATP + N2 + 8 Reduced-ferredoxins ⇌ 16 ADP + 16 Phosphate + 2 NH3 + 6 H+ + H2 + 8 Oxidized-ferredoxins  (cytosol)
Subsystem: nitrogen fixation I (ferredoxin)

1. rxn46480_c, EC 2.1.2.11
   H2O + 3-Methyl-2-oxobutanoate + 5,10-Methylenetetrahydromethanopterin ⇌ 2-Dehydropantoate + H4MPT  (cytosol)
Subsystem: phosphopantothenate biosynthesis III (archaebacteria)

1. rxn11510, EC 2.7.1.-, 2.7.1.218
   ATP + fructoselysine ⇌ Fructoselysine 6-phosphate + ADP + H+  (cytosol)
Subsystem: fructoselysine and psicoselysine degradation

1. RXN-9458.ce
   2 Fe2+ [extracellular] ⇌ 2 Fe2+ [cytosol]
Subsystem: iron reduction and absorption

1. D-glucose transport in via proton symport
   D-Glucose [extracellular] + H+ [extracellular] ⇌ D-Glucose [cytosol] + H+ [cytosol]
Subsystem: 1,3-propanediol biosynthesis (engineered)